A KEGG organism pathway
Organism: Corynebacterium ulcerans 131002 (Prokaryotes > Bacteria > Actinomycetota > Corynebacterium)
Projected from a reference pathway through KEGG orthologs, so not all of it need apply to this organism.

Reactions
  di-trans,poly-cis-Undecaprenyl diphosphate => di-trans,poly-cis-Undecaprenyl phosphate. di-trans,poly-cis-Undecaprenyl diphosphate + H2O <=> di-trans,poly-cis-Undecaprenyl phosphate + Orthophosphate (R05627, EC 3.6.1.27). Catalysed by undecaprenyl-diphosphatase: uppP (CUL131002_1148c); undecaprenyl-diphosphatase: CUL131002_2085c.
  UDP-N-acetyl-D-glucosamine + di-trans,poly-cis-Undecaprenyl phosphate => N-Acetyl-alpha-D-glucosaminyl-diphospho-ditrans,octacis-undecaprenol. UDP-N-acetyl-D-glucosamine + di-trans,poly-cis-Undecaprenyl phosphate <=> N-Acetyl-alpha-D-glucosaminyl-diphospho-ditrans,octacis-undecaprenol + UMP (R12859, EC 2.7.8.33). Catalysed by UDP-GlcNAc:undecaprenyl-phosphate/decaprenyl-phosphate GlcNAc-1-phosphate transferase: rfe (CUL131002_0908).

The pathway described above: Teichoic acid biosynthesis - Corynebacterium ulcerans 131002
KEGG pathway cuj00552
Class: Metabolism > Glycan biosynthesis and metabolism
